Cardiolipin Biosynthesis CL(8:0/17:0/18:0/18:0) (SMP0664521)

Organism: Rattus norvegicus
Category: Metabolite Pathway / Metabolic
Propagated by homology from SMP0224011

Description
Cardiolipin (CL) is an important component of the inner mitochondrial membrane where it constitutes about 20% of the total lipid composition. It is essential for the optimal function of numerous enzymes that are involved in mitochondrial energy metabolism (Wikipedia). Cardiolipin biosynthesis occurs mainly in the mitochondria, but there also exists an alternative synthesis route for CDP-diacylglycerol that takes place in the endoplasmic reticulum. This second route may supplement this pathway. All membrane-localized enzymes are coloured dark green in the image. First, dihydroxyacetone phosphate (or glycerone phosphate) from glycolysis is used by the cytosolic enzyme glycerol-3-phosphate dehydrogenase [NAD(+)] to synthesize sn-glycerol 3-phosphate. Second, the mitochondrial outer membrane enzyme glycerol-3-phosphate acyltransferase esterifies an acyl-group to the sn-1 position of sn-glycerol 3-phosphate to form 1-acyl-sn-glycerol 3-phosphate (lysophosphatidic acid or LPA). Third, the enzyme 1-acyl-sn-glycerol-3-phosphate acyltransferase converts LPA into phosphatidic acid (PA or 1,2-diacyl-sn-glycerol 3-phosphate) by esterifying an acyl-group to the sn-2 position of the glycerol backbone. PA is then transferred to the inner mitochondrial membrane to continue cardiolipin synthesis. Fourth, magnesium-dependent phosphatidate cytidylyltransferase catalyzes the conversion of PA into CDP-diacylglycerol. Fifth, CDP-diacylglycerol--glycerol-3-phosphate 3-phosphatidyltransferase synthesizes phosphatidylglycerophosphate (PGP). Sixth, phosphatidylglycerophosphatase and protein-tyrosine phosphatase dephosphorylates PGP to form phosphatidylglycerol (PG). Last, cardiolipin synthase catalyzes the synthesis of cardiolipin by transferring a phosphatidyl group from a second CDP-diacylglycerol to PG. It requires a divalent metal cation cofactor.

References
PMID 15057822, PMID 22673903, PMID 15489334, PMID 15632090